# Cyanoamino acid metabolism - Helicobacter pylori UM298
KEGG pathway hem00460
Organism: Helicobacter pylori UM298 (Prokaryotes > Bacteria > Campylobacterota > Helicobacter)
Projected from a reference pathway through KEGG orthologs, so not all of it need apply to this organism.
Class: Metabolism > Metabolism of other amino acids

Reactions:
Formamide => Ammonia. Formamide + H2O <=> Formate + Ammonia (R00524, EC 3.5.1.49). Catalysed by formamidase: amiF (K748_06010).
L-Asparagine => L-Aspartate. L-Asparagine + H2O <=> L-Aspartate + Ammonia (R00485, EC 3.5.1.1). Catalysed by L-asparaginase: ansB (K748_00885).
3-Cyano-L-alanine => gamma-Glutamyl-beta-cyanoalanine. 3-Cyano-L-alanine + L-Glutamate <=> gamma-Glutamyl-beta-cyanoalanine + H2O (R03970, EC 2.3.2.2). Catalysed by gamma-glutamyltranspeptidase / glutathione hydrolase: K748_06690.
3-Aminopropiononitrile => gamma-Glutamyl-beta-aminopropiononitrile. 3-Aminopropiononitrile + L-Glutamate <=> gamma-Glutamyl-beta-aminopropiononitrile + H2O (R03971, EC 2.3.2.2). Catalysed by gamma-glutamyltranspeptidase / glutathione hydrolase: K748_06690.
Glycine <=> L-Serine. 5,10-Methylenetetrahydrofolate + Glycine + H2O <=> Tetrahydrofolate + L-Serine (R00945, EC 2.1.2.1). Catalysed by glycine hydroxymethyltransferase: glyA (K748_03190).
